Cardiolipin Biosynthesis CL(13:0/i-17:0/20:0/22:0) (SMP0625583)

Organism: Rattus norvegicus
Category: Metabolite Pathway / Metabolic
Propagated by homology from SMP0198290

Summary:
Cardiolipin (CL) is an important component of the inner mitochondrial membrane where it constitutes about 20% of the total lipid composition. It is essential for the optimal function of numerous enzymes that are involved in mitochondrial energy metabolism (Wikipedia). Cardiolipin biosynthesis occurs mainly in the mitochondria, but there also exists an alternative synthesis route for CDP-diacylglycerol that takes place in the endoplasmic reticulum. This second route may supplement this pathway. All membrane-localized enzymes are coloured dark green in the image. First, dihydroxyacetone phosphate (or glycerone phosphate) from glycolysis is used by the cytosolic enzyme glycerol-3-phosphate dehydrogenase [NAD(+)] to synthesize sn-glycerol 3-phosphate. Second, the mitochondrial outer membrane enzyme glycerol-3-phosphate acyltransferase esterifies an acyl-group to the sn-1 position of sn-glycerol 3-phosphate to form 1-acyl-sn-glycerol 3-phosphate (lysophosphatidic acid or LPA). Third, the enzyme 1-acyl-sn-glycerol-3-phosphate acyltransferase converts LPA into phosphatidic acid (PA or 1,2-diacyl-sn-glycerol 3-phosphate) by esterifying an acyl-group to the sn-2 position of the glycerol backbone. PA is then transferred to the inner mitochondrial membrane to continue cardiolipin synthesis. Fourth, magnesium-dependent phosphatidate cytidylyltransferase catalyzes the conversion of PA into CDP-diacylglycerol. Fifth, CDP-diacylglycerol--glycerol-3-phosphate 3-phosphatidyltransferase synthesizes phosphatidylglycerophosphate (PGP). Sixth, phosphatidylglycerophosphatase and protein-tyrosine phosphatase dephosphorylates PGP to form phosphatidylglycerol (PG). Last, cardiolipin synthase catalyzes the synthesis of cardiolipin by transferring a phosphatidyl group from a second CDP-diacylglycerol to PG. It requires a divalent metal cation cofactor.

References:
PMID 15057822, PMID 22673903, PMID 15489334, PMID 15632090